Pathway: Alanine, aspartate and glutamate metabolism - Escherichia coli NA114 (UPEC)
KEGG pathway ena00250
Organism: Escherichia coli NA114 (UPEC) (Prokaryotes > Bacteria > Enterobacteria > Escherichia)
Genes are placed on KEGG's reference pathway by orthology. The organism may not use every step.
Class: Metabolism > Amino acid metabolism

GABA (gamma-Aminobutyrate) shunt (module M00027, complete in this genome)
Step 1: L-Glutamate => 4-Aminobutanoate. L-Glutamate <=> 4-Aminobutanoate + CO2 (R00261, EC 4.1.1.15). Catalysed by glutamate decarboxylase: gadA (ECNA114_3664).
Step 2: 4-Aminobutanoate <=> Succinate semialdehyde. 4-Aminobutanoate + 2-Oxoglutarate <=> Succinate semialdehyde + L-Glutamate (R01648, EC 2.6.1.19). Catalysed by 4-aminobutyrate aminotransferase / (S)-3-amino-2-methylpropionate transaminase / 5-aminovalerate transaminase: gabT (ECNA114_2693).
Step 3: Succinate semialdehyde => Succinate. Succinate semialdehyde + NAD+ + H2O <=> Succinate + NADH + H+ (R00713, EC 1.2.1.16, 1.2.1.24). Catalysed by succinate-semialdehyde dehydrogenase / glutarate-semialdehyde dehydrogenase: gabD (ECNA114_2692); succinate-semialdehyde dehydrogenase: ECNA114_1608. Alternatively: Succinate semialdehyde + NADP+ + H2O <=> Succinate + NADPH + H+ (R00714, EC 1.2.1.16, 1.2.1.79). Catalysed by succinate-semialdehyde dehydrogenase / glutarate-semialdehyde dehydrogenase: gabD; succinate-semialdehyde dehydrogenase: ECNA114_1608.

Further reactions
L-Glutamate <=> Ammonia + 2-Oxoglutarate. L-Glutamate + NADP+ + H2O <=> 2-Oxoglutarate + Ammonia + NADPH + H+ (R00248, EC 1.4.1.13, 1.4.1.4). Catalysed by glutamate dehydrogenase (NADP+): gdhA (ECNA114_1807); glutamate synthase (NADPH) large chain: gltB (ECNA114_3292); glutamate synthase (NADPH) small chain: gltD (ECNA114_3293).
L-Glutamine + 2-Oxoglutarate => L-Glutamate. 2 L-Glutamate + NADP+ <=> L-Glutamine + 2-Oxoglutarate + NADPH + H+ (R00114, EC 1.4.1.13). Catalysed by glutamate synthase (NADPH) large chain: gltB; glutamate synthase (NADPH) small chain: gltD.
L-Glutamate => L-Glutamine. ATP + L-Glutamate + Ammonia <=> ADP + Orthophosphate + L-Glutamine (R00253, EC 6.3.1.2). Catalysed by glutamine synthetase: glnA (ECNA114_3970).
L-Glutamine => Ammonia + L-Glutamate. L-Glutamine + H2O <=> L-Glutamate + Ammonia (R00256, EC 3.5.1.2, 6.3.5.5). Catalysed by glutaminase: ybaS (ECNA114_0466), yneH (ECNA114_1607); carbamoyl-phosphate synthase large subunit: carB (ECNA114_0019); carbamoyl-phosphate synthase small subunit: carA (ECNA114_0018).
L-Glutamine => Carbamoyl phosphate. 2 ATP + L-Glutamine + HCO3- + H2O <=> 2 ADP + Orthophosphate + L-Glutamate + Carbamoyl phosphate (R00575, EC 6.3.5.5). Catalysed by carbamoyl-phosphate synthase large subunit: carB; carbamoyl-phosphate synthase small subunit: carA.
2-Oxoglutaramate => 2-Oxoglutarate. 2-Oxoglutaramate + H2O <=> 2-Oxoglutarate + Ammonia (R00269, EC 3.5.1.3). Catalysed by omega-amidase: yafV (ECNA114_0201).
L-Glutamine => D-Glucosamine 6-phosphate. L-Glutamine + D-Fructose 6-phosphate <=> L-Glutamate + D-Glucosamine 6-phosphate (R00768, EC 2.6.1.16). Catalysed by glutamine---fructose-6-phosphate transaminase (isomerizing): glmS (ECNA114_3878).
L-Glutamine => 5-Phosphoribosylamine. 5-Phosphoribosylamine + Diphosphate + L-Glutamate <=> L-Glutamine + 5-Phospho-alpha-D-ribose 1-diphosphate + H2O (R01072, EC 2.4.2.14). Catalysed by amidophosphoribosyltransferase: purF (ECNA114_2402).
(S)-1-Pyrroline-5-carboxylate <=> L-Glutamate. (S)-1-Pyrroline-5-carboxylate + NAD+ + 2 H2O <=> L-Glutamate + NADH + H+ (R00707, EC 1.2.1.88). Catalysed by RHH-type transcriptional regulator, proline utilization regulon repressor / proline dehydrogenase / delta 1-pyrroline-5-carboxylate dehydrogenase: ECNA114_1085.
(S)-1-Pyrroline-5-carboxylate <=> L-Glutamate. (S)-1-Pyrroline-5-carboxylate + NADP+ + 2 H2O <=> L-Glutamate + NADPH + H+ (R00708, EC 1.2.1.88). Catalysed by RHH-type transcriptional regulator, proline utilization regulon repressor / proline dehydrogenase / delta 1-pyrroline-5-carboxylate dehydrogenase: ECNA114_1085.
L-Alanine <=> Pyruvate. L-Alanine + 2-Oxoglutarate <=> Pyruvate + L-Glutamate (R00258, EC 2.6.1.2). Catalysed by alanine-synthesizing transaminase: ECNA114_2380.
2-Oxosuccinamate => Oxaloacetate. 2-Oxosuccinamate + H2O <=> Oxaloacetate + Ammonia (R00348, EC 3.5.1.3). Catalysed by omega-amidase: yafV.
L-Aspartate <=> Oxaloacetate. L-Aspartate + 2-Oxoglutarate <=> Oxaloacetate + L-Glutamate (R00355, EC 2.6.1.1). Catalysed by aspartate aminotransferase: aspC (ECNA114_1014).
L-Aspartate => Oxaloacetate. L-Aspartate + H2O + Oxygen <=> Oxaloacetate + Ammonia + Hydrogen peroxide (R00357, EC 1.4.3.16). Catalysed by L-aspartate oxidase: nadB (ECNA114_2647).
L-Aspartate => L-Asparagine. ATP + L-Aspartate + Ammonia <=> AMP + Diphosphate + L-Asparagine (R00483, EC 6.3.1.1). Catalysed by aspartate--ammonia ligase: asnA (ECNA114_3893).
L-Asparagine => L-Aspartate. L-Asparagine + H2O <=> L-Aspartate + Ammonia (R00485, EC 3.5.1.1). Catalysed by L-asparaginase: ECNA114_1813, ansB (ECNA114_3008); L-asparaginase / beta-aspartyl-peptidase: ybiK (ECNA114_0770).
L-Aspartate => Fumarate. L-Aspartate <=> Fumarate + Ammonia (R00490, EC 4.3.1.1). Catalysed by aspartate ammonia-lyase: aspA (ECNA114_4357).
L-Aspartate <=> L-Asparagine. ATP + L-Aspartate + L-Glutamine + H2O <=> AMP + Diphosphate + L-Asparagine + L-Glutamate (R00578, EC 6.3.5.4). Catalysed by asparagine synthase (glutamine-hydrolysing): asnB (ECNA114_0603).
L-Aspartate => N6-(1,2-Dicarboxyethyl)-AMP. GTP + IMP + L-Aspartate <=> GDP + Orthophosphate + N6-(1,2-Dicarboxyethyl)-AMP (R01135, EC 6.3.4.4). Catalysed by adenylosuccinate synthase: ECNA114_4393.
N6-(1,2-Dicarboxyethyl)-AMP => Fumarate. N6-(1,2-Dicarboxyethyl)-AMP <=> Fumarate + AMP (R01083, EC 4.3.2.2). Catalysed by adenylosuccinate lyase: purB (ECNA114_1189).
L-Aspartate => N-Carbamoyl-L-aspartate. Carbamoyl phosphate + L-Aspartate <=> Orthophosphate + N-Carbamoyl-L-aspartate (R01397, EC 2.1.3.2). Catalysed by aspartate carbamoyltransferase catalytic subunit: pyrB (ECNA114_4468); aspartate carbamoyltransferase regulatory subunit: pyrI (ECNA114_4467).
L-Aspartate => N-(L-Arginino)succinate. ATP + L-Citrulline + L-Aspartate <=> AMP + Diphosphate + N-(L-Arginino)succinate (R01954, EC 6.3.4.5). Catalysed by argininosuccinate synthase: argG (ECNA114_3252).
N-(L-Arginino)succinate => Fumarate. N-(L-Arginino)succinate <=> Fumarate + L-Arginine (R01086, EC 4.3.2.1). Catalysed by argininosuccinate lyase: argH (ECNA114_4100).

Compounds on the reference map, across all species
Ammonia; Pyruvate; L-Glutamate; 2-Oxoglutarate; Oxaloacetate; L-Alanine; Succinate; L-Aspartate; L-Glutamine; Fumarate; L-Asparagine; Citrate; Carbamoyl phosphate; Succinate semialdehyde; 4-Aminobutanoate; D-Glucosamine 6-phosphate; D-Aspartate; N-Carbamoyl-L-aspartate; 2-Oxoglutaramate; N-Acetyl-L-aspartate; 2-Oxosuccinamate; 5-Phosphoribosylamine; N-(L-Arginino)succinate; N6-(1,2-Dicarboxyethyl)-AMP; (S)-1-Pyrroline-5-carboxylate; N-Acetylaspartylglutamate; beta-Citryl-L-glutamate; N-Acetylaspartylglutamylglutamate

Modules complete in this genome
GABA (gamma-Aminobutyrate) shunt (M00027)

Related pathways
Glycolysis / Gluconeogenesis; Citrate cycle (TCA cycle); Arginine biosynthesis; Purine metabolism; Pyrimidine metabolism; Glycine, serine and threonine metabolism; Monobactam biosynthesis; Lysine biosynthesis; Arginine and proline metabolism; Histidine metabolism; beta-Alanine metabolism; Cyanoamino acid metabolism; D-Amino acid metabolism; Glutathione metabolism; Amino sugar and nucleotide sugar metabolism; Pyruvate metabolism; Glyoxylate and dicarboxylate metabolism; Butanoate metabolism; C5-Branched dibasic acid metabolism; Nicotinate and nicotinamide metabolism; Pantothenate and CoA biosynthesis; Porphyrin metabolism; Nitrogen metabolism
